Glutathione metabolism in Staphylococcus aureus subsp aureus VRS9
Subsystem of AGORA2 Staphylococcus aureus subsp aureus VRS9, a genome-scale metabolic model of Staphylococcus aureus subsp aureus VRS9, version 2.01. It holds 6 reactions and 4 genes.

1. (5-Glutamyl)-peptide:amino-acid 5-glutamyltransferase, EC 2.3.2.2
   L-3-Cyanoalanine + L-glutamate + H+ <=> gamma-Glutamyl-beta-cyanoalanine + H2O  (cytosol)
   Genes: MQQ_RS06500

2. (5-Glutamyl)-peptide:amino-acid 5-glutamyltransferase, EC 2.3.2.2
   L-3-Cyanoalanine + L-glutamate + 2 H+ => gamma-Glutamyl-3-aminopropiononitrile + CO2 + H2O  (cytosol)
   Genes: MQQ_RS06500

3. Alanyl Aminopeptidase (Cys-Gly), EC 3.4.11.1, 3.4.11.2, 3.4.11.23, 3.4.13.-, 3.4.13.18
   L-cysteinylglycine + H2O => L-cysteine + Glycine  (cytosol)
   Genes: MQQ_RS14815 or MQQ_RS09700 or MQQ_RS12920

4. Gamma-Glutamylcysteine Synthetase, EC 6.3.2.2
   ATP + L-cysteine + L-glutamate => ADP + gamma-L-Glutamyl-L-cysteine + H+ + phosphate  (cytosol)

5. Glutathione Synthetase, EC 6.3.2.3
   ATP + gamma-L-Glutamyl-L-cysteine + Glycine => ADP + Reduced glutathione + H+ + phosphate  (cytosol)

6. Gamma-glutamyltransferase, EC 2.3.2.2
   L-cysteinylglycine + L-glutamate => Reduced glutathione + H2O  (cytosol)
   Genes: MQQ_RS06500